Pathway: Novobiocin biosynthesis - Sporosarcina sp. Te-1
KEGG pathway spoo00401
Organism: Sporosarcina sp. Te-1 (Prokaryotes > Bacteria > Bacilli > Sporosarcina)
The steps and any description are KEGG's general ones. This genome's genes are matched to them by orthology.
Class: Metabolism > Biosynthesis of other secondary metabolites

## Reactions
L-Tyrosine <=> 3-(4-Hydroxyphenyl)pyruvate. L-Tyrosine + 2-Oxoglutarate <=> 3-(4-Hydroxyphenyl)pyruvate + L-Glutamate (R00734, EC 2.6.1.1, 2.6.1.9). Catalysed by aspartate aminotransferase: J3U78_04845; histidinol-phosphate aminotransferase: J3U78_00080, J3U78_04955.
Prephenate => 3-(4-Hydroxyphenyl)pyruvate. Prephenate + NAD+ <=> 3-(4-Hydroxyphenyl)pyruvate + CO2 + NADH + H+ (R01728, EC 1.3.1.12). Catalysed by prephenate dehydrogenase: J3U78_04950.
